Pyruvate metabolism in an organism or community that the file does not name
Subsystem of F_nucleatum_subsp_animalis (behzadk/ParaGEM), a genome-scale metabolic model of an organism or community that the file does not name. It holds 9 reactions and 11 genes.
The model file names no subsystems; reactions are grouped by the subsystem or pathway that their identifiers have in BiGG, VMH, KEGG or MetaCyc, so a group may be only a fragment of its pathway.

reaction | equation | compartment | EC | gene rule | PMID
Acetate kinase | Acetate + ATP <-> Acetyl phosphate + ADP | cytosol | 2.7.2.15 | EGQ80169_1 | -
Phosphotransacetylase | Acetyl-CoA + Phosphate <-> Acetyl phosphate + CoA | cytosol | 2.3.1.8 | EGQ80170_1 | -
Aldose reductase (acetol) | Acetol + H+ + NADPH -> (S)-Propane-1,2-diol + NADP+ | cytosol | - | - | -
D-lactate dehydrogenase | D-Lactate + NAD+ <-> H+ + NADH + Pyruvate | cytosol | 1.1.1.28 | EGQ77205_1 or EGQ79844_1 | -
Pyruvate formate lyase | CoA + Pyruvate -> Acetyl-CoA + Formate | cytosol | 2.3.1.54 | EGQ80682_1 or (EGQ80681_1 and EGQ80682_1) | -
Acetaldehyde dehydrogenase (acetylating) | Acetaldehyde + CoA + NAD+ <-> Acetyl-CoA + H+ + NADH | cytosol | 1.2.1.10 | EGQ79642_1 or EGQ79898_1 | -
Acetaldehyde dehydrogenase | Acetyl-CoA + 2 H+ + 2 NADH -> CoA + Ethanol + 2 NAD+ | cytosol | - | EGQ79642_1 | -
Alcohol dehydrogenase (ethanol) | Ethanol + NAD+ <-> Acetaldehyde + H+ + NADH | cytosol | 1.1.1.71 | EGQ78812_1 or EGQ79642_1 | -
Oxaloacetate decarboxylase | H+ + Oxaloacetate -> CO2 + Pyruvate | cytosol | 4.1.1.3 | EGQ79991_1 or (EGQ79669_1 and EGQ79991_1) | -